Threonine and Lysine Metabolism in an organism or community that the file does not name
Subsystem of lane122s000605_bin.3.p (franciscozorrilla/soil_auxo), a genome-scale metabolic model of an organism or community that the file does not name. It holds 16 reactions and 13 genes.
The model file names no subsystems; reactions are grouped by the subsystem or pathway that their identifiers have in BiGG, VMH, KEGG or MetaCyc, so a group may be only a fragment of its pathway.

reaction | equation | compartment | EC | gene rule | PMID
Aminopropanol dehydrogenase reversible | Aminoacetone + H+ + Nicotinamide adenine dinucleotide - reduced <=> 1-Aminopropan-2-ol + Nicotinamide adenine dinucleotide | cytosol | 1.1.1.75, 2.3.1.37 | - | -
Aspartate kinase | L-Aspartate + ATP <=> 4-Phospho-L-aspartate + ADP | cytosol | 2.7.2.4 | NODE_30_length_9146_cov_1_926453_9 | -
Aspartate-semialdehyde dehydrogenase | L-Aspartate 4-semialdehyde + Nicotinamide adenine dinucleotide phosphate + Phosphate <=> 4-Phospho-L-aspartate + H+ + Nicotinamide adenine dinucleotide phosphate - reduced | cytosol | 1.2.1.11 | NODE_95_length_6663_cov_1_978743_5 | -
L-allo-threonine dehydrogenase | L-Allo-threonine + Nicotinamide adenine dinucleotide phosphate <=> L-2-Amino-3-oxobutanoate + H+ + Nicotinamide adenine dinucleotide phosphate - reduced | cytosol | 1.1.1.381 | - | -
Homoserine dehydrogenase (NADPH) | L-Homoserine + Nicotinamide adenine dinucleotide phosphate <=> L-Aspartate 4-semialdehyde + H+ + Nicotinamide adenine dinucleotide phosphate - reduced | cytosol | 1.1.1.3 | NODE_75_length_7154_cov_2_092695_6 | -
Dihydrodipicolinate synthase | L-Aspartate 4-semialdehyde + Pyruvate => 2,3-Dihydrodipicolinate + 2 H2O + H+ | cytosol | - | NODE_694_length_2910_cov_1_575715_2 | -
Dihydrodipicolinate reductase (NADPH) | 2,3-Dihydrodipicolinate + H+ + Nicotinamide adenine dinucleotide phosphate - reduced => Nicotinamide adenine dinucleotide phosphate + 2,3,4,5-Tetrahydrodipicolinate | cytosol | 1.3.1.26 | NODE_201_length_5189_cov_2_301448_3 | -
Tetrahydrodipicolinate succinylase | H2O + Succinyl-CoA + 2,3,4,5-Tetrahydrodipicolinate => Coenzyme A + N-Succinyl-2-L-amino-6-oxoheptanedioate | cytosol | 2.3.1.117 | - | -
Succinyldiaminopimelate transaminase | 2-Oxoglutarate + N-Succinyl-LL-2,6-diaminoheptanedioate <=> L-Glutamate + N-Succinyl-2-L-amino-6-oxoheptanedioate | cytosol | 2.6.1.17 | NODE_1766_length_1384_cov_1_140780_3 | -
Succinyl-diaminopimelate desuccinylase | H2O + N-Succinyl-LL-2,6-diaminoheptanedioate => LL-2,6-Diaminoheptanedioate + Succinate | cytosol | 3.5.1.18 | NODE_18_length_10268_cov_1_963399_8 or NODE_696_length_2906_cov_1_557441_3 | -
Diaminopimelate epimerase | LL-2,6-Diaminoheptanedioate <=> Meso-2,6-Diaminoheptanedioate | cytosol | 5.1.1.7 | NODE_3_length_18749_cov_1_599400_10 | -
Diaminopimelate decarboxylase | Meso-2,6-Diaminoheptanedioate + H+ => CO2 + L-Lysine | cytosol | 4.1.1.20 | NODE_50_length_7998_cov_1_815049_2 | -
Lysine decarboxylase | H+ + L-Lysine => 1,5-Diaminopentane + CO2 | cytosol | 4.1.1.18 | - | -
L-allo-Threonine Aldolase | L-Allo-threonine => Acetaldehyde + Glycine | cytosol | - | NODE_3_length_18749_cov_1_599400_9 or NODE_400_length_3953_cov_1_858101_2 | -
Threonine synthase | H2O + O-Phospho-L-homoserine => Phosphate + L-Threonine | cytosol | 4.2.3.1 | NODE_742_length_2772_cov_1_258627_3 | -
Threonine aldolase | L-Threonine => Acetaldehyde + Glycine | cytosol | 4.1.2.48, 4.1.2.5 | NODE_3_length_18749_cov_1_599400_9 or NODE_400_length_3953_cov_1_858101_2 | -